AGORA2 Salmonella enterica subsp enterica serovar Typhi str Ty2: Methionine and cysteine metabolism
Organism: Salmonella enterica subsp enterica serovar Typhi str Ty2
29 reactions and 37 genes.

1. Methyltransferase, EC 2.1.1.-
   5 Methyltetrahydropteroyltri L glutamate + S-Adenosyl-L-homocysteine + H+ <-> S-Adenosyl-L-methionine + Tetrahydropteroyltri L glutamate  (cytosol)
   Genes: T_RS16925 or WP_000154198.1

2. S-adenosyl-L-methionine:S-adenosyl-L-methionine 3-amino-3-carboxypropyltransferase
   3 S-Adenosyl-L-methionine <-> 3 5-Methylthioadenosine + 4 H+ + Nicotianamine  (cytosol)
   Genes: T_RS02160 or WP_000097876.1

3. Adenosylhomocysteinase, EC 3.3.1.1
   S-Adenosyl-L-homocysteine + H2O <-> Adenosine + L-homocysteine  (cytosol)
   Genes: WP_001007162.1

4. Cystathionine Beta-Synthase, EC 4.2.1.22
   L-homocysteine + L-serine -> L-cystathionine + H2O  (cytosol)
   Genes: 209261.6.461_7.peg or 209261.6.471_5.peg

5. cystathionine b-lyase, EC 4.4.1.8
   L-cystathionine + H2O -> L-homocysteine + Ammonium + Pyruvate  (cytosol)
   Genes: WP_000130268.1 or T_RS15625

6. Methionine Synthase, EC 2.1.1.13
   5-Methyltetrahydrofolate + L-homocysteine -> H+ + L-methionine + 5,6,7,8-Tetrahydrofolate  (cytosol)
   Genes: 209261.6.4455.peg

7. Methionine Adenosyltransferase, EC 2.5.1.6
   ATP + H2O + L-methionine -> S-Adenosyl-L-methionine + phosphate + Diphosphate  (cytosol)
   Genes: T_RS15220

8. methionine g lyase, EC 4.4.1.11
   H2O + L-methionine -> 2-Oxobutanoate + Methanethiol + Ammonium  (cytosol)
   Genes: T_RS04725

9. O-succinylhomoserine lyase (elimination), reversible, EC 4.2.99.9
   H2O + O-Succinyl-L-homoserine <-> 2-Oxobutanoate + H+ + Ammonium + Succinate  (cytosol)
   Genes: T_RS17880 or WP_000197208.1 or T_RS19795

10. O-succinylhomoserine lyase reversible, EC 4.2.99.9
   L-cysteine + O-Succinyl-L-homoserine <-> L-cystathionine + H+ + Succinate  (cytosol)
   Genes: T_RS17880 or WP_000197208.1 or T_RS19795

11. L-methionine methanethiol-lyase
   L-methionine <-> 2-Aminobut-2-enoate + Methanethiol  (cytosol)
   Genes: T_RS04725

12. L-methionine-S-oxide reductase, reversible, EC 1.8.4.13, 1.8.4.14
   L-Methionine Sulfoxide + Reduced thioredoxin <-> H2O + L-methionine + Oxidized thioredoxin  (cytosol)
   Genes: T_RS22705

13. cysteine synthase (Thiosulfate), EC 2.5.1.47
   O-Acetyl-L-serine + Reduced thioredoxin + thiosulfate(2-) <-> Acetate + L-cysteine + H+ + Sulfite + Oxidized thioredoxin  (cytosol)
   Genes: WP_000097876.1 or T_RS02160

14. Cysteine Desulfhydrase, EC 4.4.1.1
   L-cysteine + H2O -> Hydrogen sulfide + Ammonium + Pyruvate  (cytosol)
   Genes: WP_000130268.1 or T_RS15625

15. cysteine synthase, EC 2.5.1.47
   O-Acetyl-L-serine + Hydrogen sulfide -> Acetate + L-cysteine + H+  (cytosol)
   Genes: 209261.6.461_7.peg or 209261.6.471_5.peg

16. Cysteine Transaminase, EC 2.6.1.1, 2.6.1.3
   2-Oxoglutarate + L-cysteine <-> L-glutamate + 3-mercaptopyruvate  (cytosol)
   Genes: WP_000612080.1

17. 2-keto-4-methylthiobutyrate transamination, EC 2.6.1.5, 2.6.1.57
   2-keto-4-methylthiobutyrate + L-glutamate -> 2-Oxoglutarate + L-methionine  (cytosol)
   Genes: T_RS11540

18. 3-Mercaptopyruvate:Cyanide Sulfurtransferase, EC 2.8.1.2
   3-mercaptopyruvate + Sulfite -> Pyruvate + thiosulfate(2-)  (cytosol)
   Genes: T_RS10655 or WP_000090724.1

19. 3-sulfolactate bisulfite-lyase
   3-Sulfolactate <-> H+ + Pyruvate + Sulfite  (cytosol)
   Genes: WP_001237787.1 or T_RS06650

20. 3-Mercaptolactate:NAD+ Oxidoreductase, EC 1.1.1.27
   3-Mercaptolactate + NAD+ <-> H+ + 3-mercaptopyruvate + NADH  (cytosol)
   Genes: T_RS19460

21. 3-Mercaptopyruvate Sulfurtransferase, EC 2.8.1.2
   hydrogen cyanide + 3-mercaptopyruvate -> H+ + Pyruvate + thiocyanate  (cytosol)
   Genes: T_RS10655 or WP_000090724.1

22. O-Acetyl-L-homoserine succinate-lyase (adding cysteine), EC 2.5.1.48
   O-Acetyl-L-homoserine + L-cysteine -> Acetate + L-cystathionine + H+  (cytosol)
   Genes: 209261.6.3800.peg

23. 5 methyltetrahydropteroyltriglutamate homocysteine S methyltransferase, EC 2.1.1.14
   5 Methyltetrahydropteroyltri L glutamate + L-homocysteine -> L-methionine + Tetrahydropteroyltri L glutamate  (cytosol)
   Genes: 209261.6.3617_18.peg

24. S-adenosylhomocysteine nucleosidase reversible, EC 3.2.2.9
   S-Adenosyl-L-homocysteine + H2O <-> Adenine + S-Ribosyl-L-homocysteine  (cytosol)
   Genes: T_RS01045 and T_RS01045

25. S-ribosylhomocysteine cleavage enzyme, EC 4.4.1.21
   S-Ribosyl-L-homocysteine -> 4,5-dihydroxy-2,3-pentanedione + L-homocysteine  (cytosol)
   Genes: T_RS13795 or WP_001130194.1

26. homoserine O-succinyltransferase, EC 2.3.1.46
   L-homoserine + Succinyl-CoA -> CoA + O-Succinyl-L-homoserine  (cytosol)
   Genes: 209261.6.4449.peg

27. RE3009C
   Phosphoadenosine phosphosulfate + Reduced thioredoxin -> 2 H+ + adenosine 3,5-bismonophosphate(4-) + Sulfite + Oxidized thioredoxin  (cytosol)
   Genes: (T_RS14440 and unknown gene) or WP_000534681.1

28. Serine acetyltransferase (EC 2.3.1.30)
   Acetyl-CoA + L-serine -> O-Acetyl-L-serine + CoA  (cytosol)
   Genes: 209261.6.4136_1.peg

29. L-Serine Ammonia-Lyase Ec:4.3.1.17
   L-serine -> Ammonium + Pyruvate  (cytosol)
   Genes: WP_000622070.1 or ((T_RS16030 or T_RS05370 or T_RS03340 or T_RS14605) and (T_RS03340 or T_RS05370 or T_RS16030 or T_RS14605))

Genes: T_RS16925, WP_000154198.1, WP_001007162.1, T_RS01045, T_RS02160, WP_000097876.1, WP_000130268.1, T_RS15625, 209261.6.461_7.peg, 209261.6.471_5.peg, WP_000612080.1, T_RS10655, WP_000090724.1, 209261.6.4449.peg, T_RS19460, T_RS15220, 209261.6.3800.peg, T_RS04725, 209261.6.4455.peg, T_RS22705, 209261.6.3617_18.peg, T_RS14440, WP_000534681.1, T_RS13795, WP_001130194.1, 209261.6.4136_1.peg, T_RS17880, WP_000197208.1, T_RS19795, WP_001237787.1, T_RS06650, T_RS11540, WP_000622070.1, T_RS16030, T_RS05370, T_RS03340, T_RS14605